One subsystem of Lactobacillus acidophilus strain LA1 (Tjmoutinho/Lactobacillus), a genome-scale metabolic model of Lactobacillus acidophilus: 17 reactions and 25 genes.
The model file names no subsystems; reactions are grouped by the subsystem or pathway that their identifiers have in BiGG, VMH, KEGG or MetaCyc, so a group may be only a fragment of its pathway.

reaction | equation | compartment | EC | gene rule | PMID
ATP:oxaloacetate carboxy-lyase (transphosphorylating;phosphoenolpyruvate-forming) | ATP + Oxaloacetate -> ADP + CO2 + Phosphoenolpyruvate | cytosol | 4.1.1.49 | 1579__SBML_DOTPSBML_DOT__peg_._451 | -
ITP:oxaloacetate carboxy-lyase (adding ITP; phosphoenolpyruvate-forming) | Oxaloacetate + ITP <-> CO2 + Phosphoenolpyruvate + IDP | cytosol | 4.1.1.32 | 1579__SBML_DOTPSBML_DOT__peg_._909 | -
ATP:pyruvate 2-O-phosphotransferase | ATP + Pyruvate <-> ADP + Phosphoenolpyruvate + H+ | cytosol | 2.7.1.40 | 1579__SBML_DOTPSBML_DOT__peg_._927 | -
2-phospho-D-glycerate hydro-lyase (phosphoenolpyruvate-forming) | 2-Phospho-D-glycerate <-> H2O + Phosphoenolpyruvate | cytosol | 4.2.1.11 | 1579__SBML_DOTPSBML_DOT__peg_._863 | -
Salicin 6-phosphate glucohydrolase | H2O + Salicin-6P -> beta-D-Glucose 6-phosphate + Saligenin | cytosol | 3.2.1.86 | (1579__SBML_DOTPSBML_DOT__peg_._1316 or 1579__SBML_DOTPSBML_DOT__peg_._1522 or 1579__SBML_DOTPSBML_DOT__peg_._1653 or 1579__SBML_DOTPSBML_DOT__peg_._215 or 1579__SBML_DOTPSBML_DOT__peg_._700 or 1579__SBML_DOTPSBML_DOT__peg_._848 or 1579__SBML_DOTPSBML_DOT__peg_._855 or 1579__SBML_DOTPSBML_DOT__peg_._859) or (1579__SBML_DOTPSBML_DOT__peg_._1316 or 1579__SBML_DOTPSBML_DOT__peg_._1522 or 1579__SBML_DOTPSBML_DOT__peg_._1653 or 1579__SBML_DOTPSBML_DOT__peg_._215 or 1579__SBML_DOTPSBML_DOT__peg_._700 or 1579__SBML_DOTPSBML_DOT__peg_._848 or 1579__SBML_DOTPSBML_DOT__peg_._855 or 1579__SBML_DOTPSBML_DOT__peg_._859) | -
beta-D-Glucose 6-phosphate ketol-isomerase | beta-D-Glucose 6-phosphate <-> D-fructose-6-phosphate | cytosol | 5.3.1.9 | 1579__SBML_DOTPSBML_DOT__peg_._726 | -
alpha-D-Glucose 6-phosphate ketol-isomerase | D-glucose-6-phosphate <-> beta-D-Glucose 6-phosphate | cytosol | 5.1.3.15, 5.3.1.9 | 1579__SBML_DOTPSBML_DOT__peg_._726 | -
D-Glyceraldehyde-3-phosphate:NAD+ oxidoreductase(phosphorylating) | NAD + Phosphate + Glyceraldehyde3-phosphate <-> NADH + H+ + 1,3-Bisphospho-D-glycerate | cytosol | 1.2.1.12, 1.2.1.59 | 1579__SBML_DOTPSBML_DOT__peg_._676 | -
ATP:3-phospho-D-glycerate 1-phosphotransferase | ATP + 3-Phosphoglycerate <-> ADP + 1,3-Bisphospho-D-glycerate | cytosol | 2.7.2.3 | 1579__SBML_DOTPSBML_DOT__peg_._677 | -
GTP:oxaloacetate carboxy-lyase (adding GTP;phosphoenolpyruvate-forming) | Oxaloacetate + GTP -> CO2 + GDP + Phosphoenolpyruvate | cytosol | 4.1.1.32 | 1579__SBML_DOTPSBML_DOT__peg_._909 | -
(S)-Lactate:NAD+ oxidoreductase | NAD + L-Lactate <-> NADH + Pyruvate + H+ | cytosol | 1.1.1.27 | (1579__SBML_DOTPSBML_DOT__peg_._1465 or 1579__SBML_DOTPSBML_DOT__peg_._260 or 1579__SBML_DOTPSBML_DOT__peg_._883) or (1579__SBML_DOTPSBML_DOT__peg_._1465 or 1579__SBML_DOTPSBML_DOT__peg_._260 or 1579__SBML_DOTPSBML_DOT__peg_._883) | -
D-glyceraldehyde-3-phosphate aldose-ketose-isomerase | Glyceraldehyde3-phosphate <-> Glycerone-phosphate | cytosol | 5.3.1.1 | 1579__SBML_DOTPSBML_DOT__peg_._678 | -
Arbutin 6-phosphate glucohydrolase | H2O + Arbutin-6P -> Quinol + beta-D-Glucose 6-phosphate | cytosol | 3.2.1.86 | (1579__SBML_DOTPSBML_DOT__peg_._1316 or 1579__SBML_DOTPSBML_DOT__peg_._1522 or 1579__SBML_DOTPSBML_DOT__peg_._1653 or 1579__SBML_DOTPSBML_DOT__peg_._215 or 1579__SBML_DOTPSBML_DOT__peg_._700 or 1579__SBML_DOTPSBML_DOT__peg_._848 or 1579__SBML_DOTPSBML_DOT__peg_._855 or 1579__SBML_DOTPSBML_DOT__peg_._859) or (1579__SBML_DOTPSBML_DOT__peg_._1316 or 1579__SBML_DOTPSBML_DOT__peg_._1522 or 1579__SBML_DOTPSBML_DOT__peg_._1653 or 1579__SBML_DOTPSBML_DOT__peg_._215 or 1579__SBML_DOTPSBML_DOT__peg_._700 or 1579__SBML_DOTPSBML_DOT__peg_._848 or 1579__SBML_DOTPSBML_DOT__peg_._855 or 1579__SBML_DOTPSBML_DOT__peg_._859) | -
2-Phospho-D-glycerate 2,3-phosphomutase | 2-Phospho-D-glycerate <-> 3-Phosphoglycerate | cytosol | 5.4.2.1, 5.4.2.11, 5.4.2.12 | 1579__SBML_DOTPSBML_DOT__peg_._176 or 1579__SBML_DOTPSBML_DOT__peg_._332 | -
Ethanol:NAD+ oxidoreductase | NAD + Ethanol <-> NADH + H+ + Acetaldehyde | cytosol | 1.1.1.1, 1.1.1.71 | (1579__SBML_DOTPSBML_DOT__peg_._1080 or 1579__SBML_DOTPSBML_DOT__peg_._446) or (1579__SBML_DOTPSBML_DOT__peg_._1080 or 1579__SBML_DOTPSBML_DOT__peg_._446) | -
alpha-D-Glucose 1-phosphate 1,6-phosphomutase | Glucose-1-phosphate <-> D-glucose-6-phosphate | cytosol | 5.4.2.2, 5.4.2.5 | 1579__SBML_DOTPSBML_DOT__peg_._1812 | -
D-glucose 1-epimerase | D-Glucose <-> beta-D-Glucose | cytosol | 5.1.3.3 | 1579__SBML_DOTPSBML_DOT__peg_._1407 | -

Subsystem: Glycolysis / Gluconeogenesis